A KEGG organism pathway
Organism: Pseudomonas viciae (Prokaryotes > Bacteria > other Gammaproteobacteria > Pseudomonas) (part 11 of 11)
Derived from the reference map by orthology, which does not show that the pathway is active here.

Other genes on the map
- EPZ47_19725: ornithine monooxygenase [K10531; EC 1.14.13.195, 1.14.13.196]
- EPZ47_06625: AGE family epimerase/isomerase [K18479; EC 5.3.1.31]
- EPZ47_28230: haloacid dehalogenase-like hydrolase [K21830; EC 3.1.3.75]
- EPZ47_13055: SCP2 domain-containing protein [K24843]

This pathway is Metabolic pathways - Pseudomonas viciae.
KEGG pathway pvk01100

Modules complete in this genome
- Valine/isoleucine biosynthesis, pyruvate => valine / 2-oxobutanoate => isoleucine (M00019)
- Serine biosynthesis, glycerate-3P => serine (M00020)
- Cysteine biosynthesis, serine => cysteine (M00021)
- Shikimate pathway, phosphoenolpyruvate + erythrose-4P => chorismate (M00022)
- Tryptophan biosynthesis, chorismate => tryptophan (M00023)
- Phenylalanine biosynthesis, chorismate => phenylpyruvate => phenylalanine (M00024)
- Riboflavin biosynthesis, plants and bacteria, GTP => riboflavin/FMN/FAD (M00125)
- Tetrahydrofolate biosynthesis, GTP => THF (M00126)
- Histidine biosynthesis, PRPP => histidine (M00026)
- Ornithine biosynthesis, glutamate => ornithine (M00028)
- Pyrimidine degradation, uracil => beta-alanine, thymine => 3-aminoisobutanoate (M00046)
- De novo purine biosynthesis, PRPP + glutamine => IMP (M00048)
- Adenine ribonucleotide biosynthesis, IMP => ADP,ATP (M00049)
- Guanine ribonucleotide biosynthesis, IMP => GDP,GTP (M00050)
- Pyrimidine ribonucleotide biosynthesis, UMP => UDP/UTP,CDP/CTP (M00052)
- Cytochrome c oxidase, cbb3-type (M00156)
- Deoxyribonucleotide biosynthesis, ADP/GDP/CDP/UDP => dATP/dGTP/dCTP/dUTP (M00053)
- Methionine salvage pathway (M00034)
- Leucine degradation, leucine => acetoacetate + acetyl-CoA (M00036)
- Tyrosine biosynthesis, chorismate => arogenate => tyrosine (M00040)
- beta-Oxidation, acyl-CoA synthesis (M00086)
- CMP-KDO biosynthesis, ribulose-5P => CMP-KDO (M00063)
- Cytochrome bd ubiquinol oxidase (M00153)
- Tyrosine degradation, tyrosine => homogentisate (M00044)
- Histidine degradation, histidine => N-formiminoglutamate => glutamate (M00045)
- NADH:quinone oxidoreductase, prokaryotes (M00144)
- Succinate dehydrogenase, prokaryotes (M00149)
- Citrate cycle, first carbon oxidation, oxaloacetate => 2-oxoglutarate (M00010)
- Citrate cycle, second carbon oxidation, 2-oxoglutarate => oxaloacetate (M00011)
- Glycolysis, core module involving three-carbon compounds (M00002)
- Gluconeogenesis, oxaloacetate => fructose-6P (M00003)
- Pentose phosphate pathway (Pentose phosphate cycle) (M00004)
- PRPP biosynthesis, ribose-5P => PRPP (M00005)
- Pentose phosphate pathway, oxidative phase, glucose-6P => ribulose-5P (M00006)
- NAD biosynthesis, aspartate => quinolinate => NAD (M00115)
- Ubiquinone biosynthesis, prokaryotes, chorismate (+ polyprenyl-PP) => ubiquinol (M00117)
- Glutathione biosynthesis, glutamate => glutathione (M00118)
- Pantothenate biosynthesis, valine/L-aspartate => pantothenate (M00119)
- Pentose phosphate pathway, non-oxidative phase, fructose-6P => ribose-5P (M00007)
- Entner-Doudoroff pathway, glucose-6P => glyceraldehyde-3P + pyruvate (M00008)
- Citrate cycle (TCA cycle, Krebs cycle) (M00009)
- Proline biosynthesis, glutamate => proline (M00015)
- Lysine biosynthesis, succinyl-DAP pathway, aspartate => lysine (M00016)
- Methionine biosynthesis, aspartate => homoserine => methionine (M00017)
- Threonine biosynthesis, aspartate => homoserine => threonine (M00018)
- Coenzyme A biosynthesis, pantothenate => CoA (M00120)
- Heme biosynthesis, plants and bacteria, glutamate => heme (M00121)
- Cobalamin biosynthesis, cobyrinate a,c-diamide => cobalamin (M00122)
- Biotin biosynthesis, pimeloyl-ACP/CoA => biotin (M00123)
- Pyridoxal phosphate biosynthesis, erythrose-4P => pyridoxal-P (M00124)
- Assimilatory sulfate reduction, sulfate => H2S (M00176)
- Denitrification, nitrate => nitrogen (M00529)
- Homoprotocatechuate degradation, homoprotocatechuate => 2-oxohept-3-enedioate (M00533)
- Cytochrome bc1 complex respiratory unit (M00151)
- Cytochrome c oxidase, prokaryotes (M00155)
- UDP-Glc biosynthesis, Glc => UDP-Glc (M00549)
- Galactonate degradation, De Ley-Doudoroff pathway, galactonate => glycerate-3P (M00552)
- Betaine biosynthesis, choline => betaine (M00555)
- Glycine cleavage system (M00621)
- Cytochrome o ubiquinol oxidase (M00417)
- Assimilatory nitrate reduction, nitrate => ammonia (M00531)
- Dissimilatory nitrate reduction, nitrate => ammonia (M00530)
- Isoleucine biosynthesis, threonine => 2-oxobutanoate => isoleucine (M00570)
- Pimeloyl-ACP biosynthesis, BioC-BioH pathway, malonyl-ACP => pimeloyl-ACP (M00572)
- F-type ATPase, prokaryotes and chloroplasts (M00157)
- Leucine biosynthesis, 2-oxoisovalerate => 2-oxoisocaproate (M00432)
- Fatty acid biosynthesis, initiation (M00082)
- Fatty acid biosynthesis, elongation (M00083)
- Pyruvate oxidation, pyruvate => acetyl-CoA (M00307)
- beta-Oxidation (M00087)
- Phosphatidylethanolamine (PE) biosynthesis, PA => PS => PE (M00093)
- Arginine biosynthesis, ornithine => arginine (M00844)
- Siroheme biosynthesis, glutamyl-tRNA => siroheme (M00846)
- dTDP-L-Rha biosynthesis, Glc-1P => dTDP-L-Rha (M00793)
- Arginine succinyltransferase pathway, arginine => glutamate (M00879)
- Lipoic acid biosynthesis, plants and bacteria, octanoyl-ACP => dihydrolipoyl-E2/H (M00881)
- Molybdenum cofactor biosynthesis, GTP => molybdenum cofactor (M00880)
- Pyrimidine deoxyribonucleotide biosynthesis, UDP => dTTP (M00938)
- Betaine degradation, bacteria, betaine => pyruvate (M00975)
- UDP-L-FucNAc biosynthesis, UDP-GlcNAc => UDP-L-FucNAc (M00923)
- D-Arginine racemization, D-arginine => L-arginine (M00947)
- Hydroxyproline degradation, trans-4-hydroxy-L-proline => 2-oxoglutarate (M00948)
- Proline degradation, proline => glutamate (M00970)
- Lysine degradation, bacteria, L-lysine => glutarate => succinate/acetyl-CoA (M00957)
- Guanine ribonucleotide degradation, GMP => Urate (M00959)
- UDP-GlcNAc biosynthesis, prokaryotes, Fru-6P => UDP-GlcNAc (M00909)
- Adenine ribonucleotide degradation, AMP => Urate (M00958)
- Ubiquinone biosynthesis, O2-independent, prokaryotes, chorismate (+ polyprenyl-PP) => ubiquinol (M00989)
- UDP-MurNAc biosynthesis, Fru-6P => UDP-MurNAc (M00995)
- PreQ1 biosynthesis, GTP => 7-Aminomethyl-7-deazaguanine (M00988)
- UDP-GlcA/GalA biosynthesis, UDP-Glc => UDP-GlcA => UDP-GalA (M00999)
- UDP-QuiNAc biosynthesis, UDP-GlcNAc => UDP-QuiNAc (M01009)
- UDP-MurNAc biosynthesis, anhMurNAc => UDP-MurNAc (M00996)
- Methylcitrate cycle (M00982)
- GDP-Man biosynthesis, Fru-6P => GDP-Man (M01000)

Related pathways
- Glycolysis / Gluconeogenesis; Citrate cycle (TCA cycle); Pentose phosphate pathway; Pentose and glucuronate interconversions; Fructose and mannose metabolism; Galactose metabolism; Ascorbate and aldarate metabolism; Fatty acid biosynthesis; Fatty acid degradation; Ubiquinone and other terpenoid-quinone biosynthesis; Oxidative phosphorylation; Arginine biosynthesis; Purine metabolism; Pyrimidine metabolism; Alanine, aspartate and glutamate metabolism; Glycine, serine and threonine metabolism; Monobactam biosynthesis; Cysteine and methionine metabolism; Valine, leucine and isoleucine degradation; Valine, leucine and isoleucine biosynthesis; Lysine biosynthesis; Lysine degradation; Arginine and proline metabolism; Carbapenem biosynthesis; Histidine metabolism; Tyrosine metabolism; Phenylalanine metabolism; Chlorocyclohexane and chlorobenzene degradation; Benzoate degradation; Tryptophan metabolism; Phenylalanine, tyrosine and tryptophan biosynthesis; Novobiocin biosynthesis; beta-Alanine metabolism; Taurine and hypotaurine metabolism; Selenocompound metabolism; Cyanoamino acid metabolism; D-Amino acid metabolism; Glutathione metabolism; Starch and sucrose metabolism; Amino sugar and nucleotide sugar metabolism; Streptomycin biosynthesis; Polyketide sugar unit biosynthesis; Acarbose and validamycin biosynthesis; Lipopolysaccharide biosynthesis; O-Antigen nucleotide sugar biosynthesis; Exopolysaccharide biosynthesis; Peptidoglycan biosynthesis; Teichoic acid biosynthesis; Glycerolipid metabolism; Inositol phosphate metabolism; Glycerophospholipid metabolism; Ether lipid metabolism; alpha-Linolenic acid metabolism; Pyruvate metabolism; Xylene degradation; Chloroalkane and chloroalkene degradation; Naphthalene degradation; Aminobenzoate degradation; Glyoxylate and dicarboxylate metabolism; Nitrotoluene degradation; Propanoate metabolism; Styrene degradation; Butanoate metabolism; C5-Branched dibasic acid metabolism; One carbon pool by folate; Methane metabolism; Thiamine metabolism; Riboflavin metabolism; Vitamin B6 metabolism; Nicotinate and nicotinamide metabolism; Pantothenate and CoA biosynthesis; Biotin metabolism; Lipoic acid metabolism; Folate biosynthesis; Atrazine degradation; Porphyrin metabolism; Terpenoid backbone biosynthesis; Pinene, camphor and geraniol degradation; Nitrogen metabolism; Sulfur metabolism; Caprolactam degradation; Degradation of flavonoids; Steroid degradation; Biosynthesis of various alkaloids; Biosynthesis of various plant secondary metabolites; Biosynthesis of unsaturated fatty acids; Biosynthesis of siderophore group nonribosomal peptides; Biosynthesis of vancomycin group antibiotics
